Folate biosynthesis - Geobacillus sp. Y412MC61
KEGG pathway gyc00790
Organism: Geobacillus sp. Y412MC61 (Prokaryotes > Bacteria > Bacilli > Geobacillus)
Projected from a reference pathway through KEGG orthologs, so not all of it need apply to this organism.
Class: Metabolism > Metabolism of cofactors and vitamins

## Tetrahydrofolate biosynthesis, GTP => THF (module M00126, complete in this genome)
Step 1: GTP => Formamidopyrimidine nucleoside triphosphate. GTP + H2O <=> Formamidopyrimidine nucleoside triphosphate (R00428, EC 3.5.4.16). Catalysed by GTP cyclohydrolase IA: GYMC61_0466.
Step 2: Formamidopyrimidine nucleoside triphosphate => 2,5-Diaminopyrimidine nucleoside triphosphate. Formamidopyrimidine nucleoside triphosphate + H2O <=> 2,5-Diaminopyrimidine nucleoside triphosphate + Formate (R05046, EC 3.5.4.16). Catalysed by GTP cyclohydrolase IA: GYMC61_0466.
Step 3: 2,5-Diaminopyrimidine nucleoside triphosphate <=> 2,5-Diamino-6-(5'-triphosphoryl-3',4'-trihydroxy-2'-oxopentyl)-amino-4-oxopyrimidine (R05048, EC 3.5.4.16). Catalysed by GTP cyclohydrolase IA: GYMC61_0466.
Step 4: 2,5-Diamino-6-(5'-triphosphoryl-3',4'-trihydroxy-2'-oxopentyl)-amino-4-oxopyrimidine => 7,8-Dihydroneopterin 3'-triphosphate. 7,8-Dihydroneopterin 3'-triphosphate + H2O <=> 2,5-Diamino-6-(5'-triphosphoryl-3',4'-trihydroxy-2'-oxopentyl)-amino-4-oxopyrimidine (R04639, EC 3.5.4.16). Catalysed by GTP cyclohydrolase IA: GYMC61_0466.
Step 5: 7,8-Dihydroneopterin 3'-triphosphate => Dihydroneopterin phosphate. Reaction R04638. No gene is listed for this step.
Step 6: Dihydroneopterin phosphate => 7,8-Dihydroneopterin. Reaction R04621. No gene is listed for this step.
- Alternative to steps 5-6: 7,8-Dihydroneopterin 3'-triphosphate => 7,8-Dihydroneopterin. 7,8-Dihydroneopterin 3'-triphosphate + 3 H2O <=> 7,8-Dihydroneopterin + 3 Orthophosphate (R04620, EC 3.1.3.1). Catalysed by alkaline phosphatase: GYMC61_0816.
Step 7: 7,8-Dihydroneopterin => 6-(Hydroxymethyl)-7,8-dihydropterin. 7,8-Dihydroneopterin <=> Glycolaldehyde + 6-(Hydroxymethyl)-7,8-dihydropterin (R03504, EC 4.1.2.25). Catalysed by 7,8-dihydroneopterin aldolase/epimerase/oxygenase: GYMC61_0070.
Step 8: 6-(Hydroxymethyl)-7,8-dihydropterin => 6-Hydroxymethyl-7,8-dihydropterin diphosphate. ATP + 6-(Hydroxymethyl)-7,8-dihydropterin <=> AMP + 6-Hydroxymethyl-7,8-dihydropterin diphosphate (R03503, EC 2.7.6.3). Catalysed by 2-amino-4-hydroxy-6-hydroxymethyldihydropteridine diphosphokinase: GYMC61_0071.
Step 9: From the product of step 7: 6-(Hydroxymethyl)-7,8-dihydropterin => Dihydropteroate. 6-(Hydroxymethyl)-7,8-dihydropterin + 4-Aminobenzoate <=> Dihydropteroate + H2O (R03066, EC 2.5.1.15). Catalysed by dihydropteroate synthase: GYMC61_0069.
Step 10: From the product of step 8: 6-Hydroxymethyl-7,8-dihydropterin diphosphate => Dihydropteroate. 6-Hydroxymethyl-7,8-dihydropterin diphosphate + 4-Aminobenzoate <=> Diphosphate + Dihydropteroate (R03067, EC 2.5.1.15). Catalysed by dihydropteroate synthase: GYMC61_0069.
Step 11: Dihydropteroate => Dihydrofolate. ATP + Dihydropteroate + L-Glutamate <=> ADP + Orthophosphate + Dihydrofolate (R02237, EC 6.3.2.12, 6.3.2.17). Catalysed by dihydrofolate synthase / folylpolyglutamate synthase: GYMC61_0880.
Step 12: Dihydrofolate <=> Tetrahydrofolate. Tetrahydrofolate + NAD+ <=> Dihydrofolate + NADH + H+ (R00936, EC 1.5.1.3). Catalysed by dihydrofolate reductase: GYMC61_2588. Alternatively: Tetrahydrofolate + NADP+ <=> Dihydrofolate + NADPH + H+ (R00939, EC 1.5.1.3). Catalysed by dihydrofolate reductase: GYMC61_2588.

## PreQ1 biosynthesis, GTP => 7-Aminomethyl-7-deazaguanine (module M00988, complete in this genome)
Step 1: GTP => Formamidopyrimidine nucleoside triphosphate. Reaction R00428 (GYMC61_0466), as in step 1 of module M00126.
Step 2: Formamidopyrimidine nucleoside triphosphate => 2,5-Diaminopyrimidine nucleoside triphosphate. Reaction R05046 (GYMC61_0466), as in step 2 of module M00126.
Step 3: 2,5-Diaminopyrimidine nucleoside triphosphate => 2,5-Diamino-6-(5'-triphosphoryl-3',4'-trihydroxy-2'-oxopentyl)-amino-4-oxopyrimidine. Reaction R05048 (GYMC61_0466), as in step 3 of module M00126.
Step 4: 2,5-Diamino-6-(5'-triphosphoryl-3',4'-trihydroxy-2'-oxopentyl)-amino-4-oxopyrimidine => 7,8-Dihydroneopterin 3'-triphosphate. Reaction R04639 (GYMC61_0466), as in step 4 of module M00126.
Step 5: 7,8-Dihydroneopterin 3'-triphosphate => 6-Carboxy-5,6,7,8-tetrahydropterin. 7,8-Dihydroneopterin 3'-triphosphate + H2O <=> 6-Carboxy-5,6,7,8-tetrahydropterin + Acetaldehyde + Triphosphate (R09959, EC 4.1.2.50). Catalysed by 6-pyruvoyltetrahydropterin/6-carboxytetrahydropterin synthase: GYMC61_1771.
Step 6: 6-Carboxy-5,6,7,8-tetrahydropterin => 7-Carboxy-7-carbaguanine. 6-Carboxy-5,6,7,8-tetrahydropterin <=> 7-Carboxy-7-carbaguanine + Ammonia (R10002, EC 4.3.99.3). Catalysed by 7-carboxy-7-deazaguanine synthase: GYMC61_1772.
Step 7: 7-Carboxy-7-carbaguanine => 7-Cyano-7-carbaguanine. 2 ATP + Ammonia + 7-Carboxy-7-carbaguanine <=> 2 AMP + 2 Diphosphate + 7-Cyano-7-carbaguanine (R09978, EC 6.3.4.20). Catalysed by 7-cyano-7-deazaguanine synthase: GYMC61_1770.
Step 8: 7-Cyano-7-carbaguanine => 7-Aminomethyl-7-carbaguanine. 7-Aminomethyl-7-carbaguanine + 2 NADP+ <=> 7-Cyano-7-carbaguanine + 2 NADPH + 2 H+ (R07605, EC 1.7.1.13). Catalysed by 7-cyano-7-deazaguanine reductase: GYMC61_1773.

## Molybdenum cofactor biosynthesis, GTP => molybdenum cofactor (module M00880, complete in this genome)
Step 1: GTP => (8S)-3',8-Cyclo-7,8-dihydroguanosine 5'-triphosphate. GTP + S-Adenosyl-L-methionine + Reduced acceptor <=> (8S)-3',8-Cyclo-7,8-dihydroguanosine 5'-triphosphate + 5'-Deoxyadenosine + L-Methionine + Acceptor (R09394, EC 4.1.99.22). Catalysed by GTP 3',8-cyclase: GYMC61_1581.
Step 2: (8S)-3',8-Cyclo-7,8-dihydroguanosine 5'-triphosphate => Precursor Z. (8S)-3',8-Cyclo-7,8-dihydroguanosine 5'-triphosphate + H2O <=> Precursor Z + Diphosphate (R11372, EC 4.6.1.17). Catalysed by cyclic pyranopterin monophosphate synthase: GYMC61_1102.
Step 3: Precursor Z => Molybdopterin. Precursor Z + 2 Thiocarboxy-[sulfur-carrier protein] <=> Molybdopterin + 2 Sulfur-carrier protein (R09395, EC 2.8.1.12). Catalysed by molybdopterin synthase catalytic subunit: GYMC61_1586.
Step 4: Molybdopterin => Adenylated molybdopterin. ATP + Molybdopterin <=> Diphosphate + Adenylated molybdopterin (R09726, EC 2.7.7.75). Catalysed by molybdopterin adenylyltransferase: GYMC61_0750.
Step 5: Adenylated molybdopterin => Molybdoenzyme molybdenum cofactor. Adenylated molybdopterin + Molybdate <=> Molybdoenzyme molybdenum cofactor + AMP + H2O (R09735, EC 2.10.1.1). Catalysed by molybdopterin molybdotransferase: GYMC61_1584.

## Further reactions
- GTP => 2,5-Diamino-6-(5-phospho-D-ribosylamino)pyrimidin-4(3H)-one. GTP + 4 H2O <=> Formate + 2,5-Diamino-6-(5-phospho-D-ribosylamino)pyrimidin-4(3H)-one + 2 Orthophosphate (R00425, EC 3.5.4.25). Catalysed by 3,4-dihydroxy 2-butanone 4-phosphate synthase / GTP cyclohydrolase II: GYMC61_0387.
- 7,8-Dihydroneopterin 3'-triphosphate => 6-Pyruvoyltetrahydropterin. 7,8-Dihydroneopterin 3'-triphosphate <=> 6-Pyruvoyltetrahydropterin + Triphosphate (R04286, EC 4.2.3.12). Catalysed by 6-pyruvoyltetrahydropterin/6-carboxytetrahydropterin synthase: GYMC61_1771.
- 7,8-Dihydroneopterin => 7,8-Dihydroxanthopterin. 7,8-Dihydroneopterin + Oxygen <=> 7,8-Dihydroxanthopterin + Formate + Glycolaldehyde (R11037, EC 1.13.11.81). Catalysed by 7,8-dihydroneopterin aldolase/epimerase/oxygenase: GYMC61_0070.
- 7,8-Dihydroneopterin <=> 7,8-Dihydromonapterin (R11073, EC 5.1.99.8). Catalysed by 7,8-dihydroneopterin aldolase/epimerase/oxygenase: GYMC61_0070.
- Dihydrofolate <=> Folate. Dihydrofolate + NAD+ <=> Folate + NADH + H+ (R02235, EC 1.5.1.3). Catalysed by dihydrofolate reductase: GYMC61_2588.
- Folate => Tetrahydrofolate. Tetrahydrofolate + 2 NAD+ <=> Folate + 2 NADH + 2 H+ (R00937, EC 1.5.1.3). Catalysed by dihydrofolate reductase: GYMC61_2588.
- Tetrahydrofolate <=> THF-L-glutamate. ATP + Tetrahydrofolate + L-Glutamate <=> ADP + Orthophosphate + THF-L-glutamate (R00942, EC 6.3.2.17). Catalysed by dihydrofolate synthase / folylpolyglutamate synthase: GYMC61_0880.
- Folate => Tetrahydrofolate. Tetrahydrofolate + 2 NADP+ <=> Folate + 2 NADPH + 2 H+ (R00940, EC 1.5.1.3). Catalysed by dihydrofolate reductase: GYMC61_2588.
- Dihydrofolate <=> Folate. Dihydrofolate + NADP+ <=> Folate + NADPH + H+ (R02236, EC 1.5.1.3). Catalysed by dihydrofolate reductase: GYMC61_2588.
- 4a-Hydroxytetrahydrobiopterin => Dihydrobiopterin. 4a-Hydroxytetrahydrobiopterin <=> Dihydrobiopterin + H2O (R04734, EC 4.2.1.96). Catalysed by 4a-hydroxytetrahydrobiopterin dehydratase: GYMC61_2817.
- 7,8-Dihydrobiopterin => Tetrahydrobiopterin. Tetrahydrobiopterin + NADP+ <=> 7,8-Dihydrobiopterin + NADPH + H+ (R11765, EC 1.5.1.3). Catalysed by dihydrofolate reductase: GYMC61_2588.
- Molybdoenzyme molybdenum cofactor => Guanylyl molybdenum cofactor. Molybdoenzyme molybdenum cofactor + GTP <=> Guanylyl molybdenum cofactor + Diphosphate (R11581, EC 2.7.7.77). Catalysed by molybdenum cofactor guanylyltransferase: GYMC61_1563.
- Molybdoenzyme molybdenum cofactor => Cytidylyl molybdenum cofactor. Molybdoenzyme molybdenum cofactor + CTP <=> Cytidylyl molybdenum cofactor + Diphosphate (R11582, EC 2.7.7.76). Catalysed by molybdenum cofactor cytidylyltransferase: GYMC61_1260.
- 4-Amino-4-deoxychorismate => 4-Aminobenzoate. 4-Amino-4-deoxychorismate <=> 4-Aminobenzoate + Pyruvate (R05553, EC 4.1.3.38). Catalysed by 4-amino-4-deoxychorismate lyase: GYMC61_0068.
- Chorismate => 4-Amino-4-deoxychorismate. Chorismate + 2 L-Glutamine + H2O <=> 4-Amino-4-deoxychorismate + 2 L-Glutamate + Ammonia (R12939, EC 2.6.1.123). Catalysed by 4-amino-4-deoxychorismate synthase (2-amino-4-deoxychorismate-forming) component II: GYMC61_0067; 4-amino-4-deoxychorismate synthase (2-amino-4-deoxychorismate-forming) component I: GYMC61_0066.
- THF-polyglutamate <=> THF-polyglutamate. ATP + THF-polyglutamate(n) + L-Glutamate <=> ADP + Orthophosphate + THF-polyglutamate(n+1) (R04241, EC 6.3.2.17). Catalysed by dihydrofolate synthase / folylpolyglutamate synthase: GYMC61_0880.

## Modules complete in this genome
- Tetrahydrofolate biosynthesis, GTP => THF (M00126)
- Molybdenum cofactor biosynthesis, GTP => molybdenum cofactor (M00880)
- PreQ1 biosynthesis, GTP => 7-Aminomethyl-7-deazaguanine (M00988)
